# Cardiolipin Biosynthesis CL(16:0/20:1(11Z)/20:1(13Z)/22:0) (SMP0081216, PW082232)

Organism: Arabidopsis thaliana
Category: Metabolite Pathway / Metabolic

## Summary
Cardiolipin (CL) is an important component of the inner mitochondrial membrane, and it is essential for the optimal function of numerous enzymes that are involved in mitochondrial energy metabolism (Wikipedia). Cardiolipin biosynthesis occurs mainly in the mitochondria. All membrane-localized enzymes are coloured dark green in the image. First, dihydroxyacetone phosphate (or glycerone phosphate) from glycolysis is used by the chloroplastic enzyme glycerol-3-phosphate dehydrogenase [NAD(+)] to synthesize sn-glycerol 3-phosphate. Second, the mitochondrial enzyme glycerol-3-phosphate acyltransferase esterifies an acyl-group to the sn-1 position of sn-glycerol 3-phosphate to form 1-acyl-sn-glycerol 3-phosphate (lysophosphatidic acid or LPA). Third, the enzyme 1-acyl-sn-glycerol-3-phosphate acyltransferase converts LPA into phosphatidic acid (PA or 1,2-diacyl-sn-glycerol 3-phosphate) by esterifying an acyl-group to the sn-2 position of the glycerol backbone. PA is then transferred to the inner mitochondrial membrane to continue cardiolipin synthesis. Fourth, magnesium-dependent phosphatidate cytidylyltransferase catalyzes the conversion of PA into CDP-diacylglycerol. Fifth, CDP-diacylglycerol--glycerol-3-phosphate 3-phosphatidyltransferase synthesizes phosphatidylglycerophosphate (PGP). Sixth, phosphatidylglycerophosphatase and protein-tyrosine phosphatase dephosphorylates PGP to form phosphatidylglycerol (PG). Last, cardiolipin synthase catalyzes the synthesis of cardiolipin by transferring a phosphatidyl group from a second CDP-diacylglycerol to PG. It requires a divalent metal cation cofactor.

## Proteins
Cardiolipin synthase (CMP-forming), mitochondrial (CLS, Q93YW7); Phosphatidate cytidylyltransferase 1 (CDS1, O04928); 1-acyl-sn-glycerol-3-phosphate acyltransferase 3 (LPAT3, Q9SYC8); Putative dual specificity protein phosphatase DSP8 (AT2G35680, Q9ZQP1); glycerol-3-phosphate acyltransferase 1 (GPAT1, Q9SHJ5); CDP-diacylglycerol--glycerol-3-phosphate 3-phosphatidyltransferase 1, chloroplastic (PGP1, O80952); Glycerol-3-phosphate dehydrogenase [NAD(+)] 1, chloroplastic (DHAPRD, Q9SCX9)

## Metabolites
CDP-DG(16:0/20:1(11Z)); CDP-DG(20:1(13Z)/22:0); CL(16:0/20:1(11Z)/20:1(13Z)/22:0); Coenzyme A; Cytidine monophosphate; Cytidine triphosphate; Dihydroxyacetone phosphate; Glycerol 3-phosphate; Gondoyl-CoA; Hydrogen Ion; LPA(16:0/0:0); NAD; NADH; PA(16:0/20:1(11Z)); PG(16:0/20:1(11Z)); PGP(16:0/20:1(11Z)); Palmityl-CoA; Phosphate; Pyrophosphate; Water

## Reactions
1. NADH + Dihydroxyacetone phosphate + Hydrogen Ion => NAD + Glycerol 3-phosphate; catalyst: Glycerol-3-phosphate dehydrogenase [NAD(+)], chloroplastic (DHAPRD)
2. Palmityl-CoA + Glycerol 3-phosphate => Coenzyme A + LPA(16:0/0:0); catalyst: glycerol-3-phosphate acyltransferase 1 (GPAT1)
3. Gondoyl-CoA + LPA(16:0/0:0) => Coenzyme A + PA(16:0/20:1(11Z)); catalyst: 1-acyl-sn-glycerol-3-phosphate acyltransferase 3 (LPAT3)
4. Transport: PA(16:0/20:1(11Z)) [Mitochondrial Outer Membrane] => PA(16:0/20:1(11Z)) [Mitochondrial Inner Membrane]
5. Cytidine triphosphate + PA(16:0/20:1(11Z)) => CDP-DG(16:0/20:1(11Z)) + Pyrophosphate; catalyst: Phosphatidate cytidylyltransferase 1 (CDS1); EC 2.7.7.41
6. CDP-DG(16:0/20:1(11Z)) + Glycerol 3-phosphate => Cytidine monophosphate + PGP(16:0/20:1(11Z)); catalyst: CDP-diacylglycerol--glycerol-3-phosphate 3-phosphatidyltransferase 1, chloroplastic (PGP1); EC 2.7.8.5
7. PGP(16:0/20:1(11Z)) + Water => PG(16:0/20:1(11Z)) + Phosphate; catalyst: Putative dual specificity protein phosphatase DSP8 (AT2G35680)
8. PG(16:0/20:1(11Z)) + CDP-DG(20:1(13Z)/22:0) => Cytidine monophosphate + CL(16:0/20:1(11Z)/20:1(13Z)/22:0); catalyst: Cardiolipin synthase (CMP-forming), mitochondrial (CLS)

## Linked pathways
Glycolysis via Dihydroxyacetone phosphate

## References
PMID 22409430, PMID 22303259, PMID 9628582, PMID 27862469, PMID 14593172, PMID 12897259, PMID 11130712, PMID 14993207, PMID 9085581, PMID 12068104, PMID 10617197